A KEGG organism pathway
Organism: Arsenophonus nasoniae (Prokaryotes > Bacteria > Enterobacteria > Arsenophonus) (part 1 of 7)
Genes are placed on KEGG's reference pathway by orthology. The organism may not use every step.

[Reaction sequence 1]
1. Acetyl-[acyl-carrier protein] + Malonyl-[acyl-carrier protein] <=> Acetoacetyl-[acp]. Acetyl-[acyl-carrier protein] + Malonyl-[acyl-carrier protein] <=> Acetoacetyl-[acp] + CO2 + Acyl-carrier protein (R04355, EC 2.3.1.179, 2.3.1.41). Catalysed by 3-oxoacyl-[acyl-carrier-protein] synthase I: fabB (ArsFIN_26790); 3-oxoacyl-[acyl-carrier-protein] synthase II: fabF (ArsFIN_24940).
2. Acetoacetyl-[acp] <=> (3R)-3-Hydroxybutanoyl-[acyl-carrier protein]. (3R)-3-Hydroxybutanoyl-[acyl-carrier protein] + NADP+ <=> Acetoacetyl-[acp] + NADPH + H+ (R04533, EC 1.1.1.100). Catalysed by 3-oxoacyl-[acyl-carrier protein] reductase: fabG (ArsFIN_24960).
3. (3R)-3-Hydroxybutanoyl-[acyl-carrier protein] <=> But-2-enoyl-[acyl-carrier protein]. (3R)-3-Hydroxybutanoyl-[acyl-carrier protein] <=> But-2-enoyl-[acyl-carrier protein] + H2O (R04428, EC 4.2.1.59). Catalysed by 3-hydroxyacyl-[acyl-carrier protein] dehydratase / trans-2-decenoyl-[acyl-carrier protein] isomerase: fabA (ArsFIN_14010); 3-hydroxyacyl-[acyl-carrier-protein] dehydratase: fabZ (ArsFIN_06280).
4. But-2-enoyl-[acyl-carrier protein] <=> Butyryl-[acp]. Butyryl-[acp] + NAD+ <=> But-2-enoyl-[acyl-carrier protein] + NADH + H+ (R04429, EC 1.3.1.9). Catalysed by enoyl-[acyl-carrier protein] reductase I: fabI (ArsFIN_21230). Alternatively: Butyryl-[acp] + NADP+ <=> But-2-enoyl-[acyl-carrier protein] + NADPH + H+ (R04430, EC 1.3.1.10). Catalysed by enoyl-[acyl-carrier protein] reductase I: fabI.
5. Butyryl-[acp] + Malonyl-[acyl-carrier protein] <=> 3-Oxohexanoyl-[acp]. Butyryl-[acp] + Malonyl-[acyl-carrier protein] <=> 3-Oxohexanoyl-[acp] + CO2 + Acyl-carrier protein (R04952, EC 2.3.1.179, 2.3.1.41). Catalysed by 3-oxoacyl-[acyl-carrier-protein] synthase I: fabB; 3-oxoacyl-[acyl-carrier-protein] synthase II: fabF.
6. 3-Oxohexanoyl-[acp] <=> (3R)-3-Hydroxyhexanoyl-[acyl-carrier protein]. (3R)-3-Hydroxyhexanoyl-[acyl-carrier protein] + NADP+ <=> 3-Oxohexanoyl-[acp] + NADPH + H+ (R04953, EC 1.1.1.100). Catalysed by 3-oxoacyl-[acyl-carrier protein] reductase: fabG.
7. (3R)-3-Hydroxyhexanoyl-[acyl-carrier protein] <=> trans-Hex-2-enoyl-[acp]. (3R)-3-Hydroxyhexanoyl-[acyl-carrier protein] <=> trans-Hex-2-enoyl-[acp] + H2O (R04954, EC 4.2.1.59). Catalysed by 3-hydroxyacyl-[acyl-carrier protein] dehydratase / trans-2-decenoyl-[acyl-carrier protein] isomerase: fabA; 3-hydroxyacyl-[acyl-carrier-protein] dehydratase: fabZ.
8. trans-Hex-2-enoyl-[acp] <=> Hexanoyl-[acp]. Hexanoyl-[acp] + NAD+ <=> trans-Hex-2-enoyl-[acp] + NADH + H+ (R04955, EC 1.3.1.9). Catalysed by enoyl-[acyl-carrier protein] reductase I: fabI. Alternatively: Hexanoyl-[acp] + NADP+ <=> trans-Hex-2-enoyl-[acp] + NADPH + H+ (R04956, EC 1.3.1.10). Catalysed by enoyl-[acyl-carrier protein] reductase I: fabI.
9. Hexanoyl-[acp] + Malonyl-[acyl-carrier protein] <=> 3-Oxooctanoyl-[acp]. Hexanoyl-[acp] + Malonyl-[acyl-carrier protein] <=> 3-Oxooctanoyl-[acp] + CO2 + Acyl-carrier protein (R04957, EC 2.3.1.179, 2.3.1.41). Catalysed by 3-oxoacyl-[acyl-carrier-protein] synthase I: fabB; 3-oxoacyl-[acyl-carrier-protein] synthase II: fabF.
10. 3-Oxooctanoyl-[acp] <=> (3R)-3-Hydroxyoctanoyl-[acyl-carrier protein]. (3R)-3-Hydroxyoctanoyl-[acyl-carrier protein] + NADP+ <=> 3-Oxooctanoyl-[acp] + NADPH + H+ (R04536, EC 1.1.1.100). Catalysed by 3-oxoacyl-[acyl-carrier protein] reductase: fabG.
11. (3R)-3-Hydroxyoctanoyl-[acyl-carrier protein] <=> trans-Oct-2-enoyl-[acp]. (3R)-3-Hydroxyoctanoyl-[acyl-carrier protein] <=> trans-Oct-2-enoyl-[acp] + H2O (R04537, EC 4.2.1.59). Catalysed by 3-hydroxyacyl-[acyl-carrier protein] dehydratase / trans-2-decenoyl-[acyl-carrier protein] isomerase: fabA; 3-hydroxyacyl-[acyl-carrier-protein] dehydratase: fabZ.
12. trans-Oct-2-enoyl-[acp] <=> Octanoyl-[acp]. Octanoyl-[acp] + NAD+ <=> trans-Oct-2-enoyl-[acp] + NADH + H+ (R04958, EC 1.3.1.9). Catalysed by enoyl-[acyl-carrier protein] reductase I: fabI. Alternatively: Octanoyl-[acp] + NADP+ <=> trans-Oct-2-enoyl-[acp] + NADPH + H+ (R04959, EC 1.3.1.10). Catalysed by enoyl-[acyl-carrier protein] reductase I: fabI.
13. Octanoyl-[acp] + Malonyl-[acyl-carrier protein] <=> 3-Oxodecanoyl-[acp]. Octanoyl-[acp] + Malonyl-[acyl-carrier protein] <=> 3-Oxodecanoyl-[acp] + CO2 + Acyl-carrier protein (R04960, EC 2.3.1.179, 2.3.1.41). Catalysed by 3-oxoacyl-[acyl-carrier-protein] synthase I: fabB; 3-oxoacyl-[acyl-carrier-protein] synthase II: fabF.
14. 3-Oxodecanoyl-[acp] <=> (3R)-3-Hydroxydecanoyl-[acyl-carrier protein]. (3R)-3-Hydroxydecanoyl-[acyl-carrier protein] + NADP+ <=> 3-Oxodecanoyl-[acp] + NADPH (R04534, EC 1.1.1.100). Catalysed by 3-oxoacyl-[acyl-carrier protein] reductase: fabG.
15. (3R)-3-Hydroxydecanoyl-[acyl-carrier protein] <=> trans-Dec-2-enoyl-[acp]. (3R)-3-Hydroxydecanoyl-[acyl-carrier protein] <=> trans-Dec-2-enoyl-[acp] + H2O (R04535, EC 4.2.1.59). Catalysed by 3-hydroxyacyl-[acyl-carrier protein] dehydratase / trans-2-decenoyl-[acyl-carrier protein] isomerase: fabA; 3-hydroxyacyl-[acyl-carrier-protein] dehydratase: fabZ.
16. trans-Dec-2-enoyl-[acp] <=> Decanoyl-[acp]. Decanoyl-[acp] + NAD+ <=> trans-Dec-2-enoyl-[acp] + NADH + H+ (R04961, EC 1.3.1.9). Catalysed by enoyl-[acyl-carrier protein] reductase I: fabI. Alternatively: Decanoyl-[acp] + NADP+ <=> trans-Dec-2-enoyl-[acp] + NADPH + H+ (R04962, EC 1.3.1.10). Catalysed by enoyl-[acyl-carrier protein] reductase I: fabI.
17. Decanoyl-[acp] + Malonyl-[acyl-carrier protein] <=> 3-Oxododecanoyl-[acp]. Decanoyl-[acp] + Malonyl-[acyl-carrier protein] <=> 3-Oxododecanoyl-[acp] + CO2 + Acyl-carrier protein (R04963, EC 2.3.1.179, 2.3.1.41). Catalysed by 3-oxoacyl-[acyl-carrier-protein] synthase I: fabB; 3-oxoacyl-[acyl-carrier-protein] synthase II: fabF.
18. 3-Oxododecanoyl-[acp] <=> (3R)-3-Hydroxydodecanoyl-[acyl-carrier protein]. (3R)-3-Hydroxydodecanoyl-[acyl-carrier protein] + NADP+ <=> 3-Oxododecanoyl-[acp] + NADPH + H+ (R04964, EC 1.1.1.100). Catalysed by 3-oxoacyl-[acyl-carrier protein] reductase: fabG.
19. (3R)-3-Hydroxydodecanoyl-[acyl-carrier protein] <=> trans-Dodec-2-enoyl-[acp]. (3R)-3-Hydroxydodecanoyl-[acyl-carrier protein] <=> trans-Dodec-2-enoyl-[acp] + H2O (R04965, EC 4.2.1.59). Catalysed by 3-hydroxyacyl-[acyl-carrier protein] dehydratase / trans-2-decenoyl-[acyl-carrier protein] isomerase: fabA; 3-hydroxyacyl-[acyl-carrier-protein] dehydratase: fabZ.
20. trans-Dodec-2-enoyl-[acp] <=> Dodecanoyl-[acyl-carrier protein]. Dodecanoyl-[acyl-carrier protein] + NAD+ <=> trans-Dodec-2-enoyl-[acp] + NADH + H+ (R04724, EC 1.3.1.9). Catalysed by enoyl-[acyl-carrier protein] reductase I: fabI. Alternatively: Dodecanoyl-[acyl-carrier protein] + NADP+ <=> trans-Dodec-2-enoyl-[acp] + NADPH + H+ (R04725, EC 1.3.1.10). Catalysed by enoyl-[acyl-carrier protein] reductase I: fabI.
21. Dodecanoyl-[acyl-carrier protein] + Malonyl-[acyl-carrier protein] <=> 3-Oxotetradecanoyl-[acp]. Dodecanoyl-[acyl-carrier protein] + Malonyl-[acyl-carrier protein] <=> 3-Oxotetradecanoyl-[acp] + CO2 + Acyl-carrier protein (R04726, EC 2.3.1.179, 2.3.1.41). Catalysed by 3-oxoacyl-[acyl-carrier-protein] synthase I: fabB; 3-oxoacyl-[acyl-carrier-protein] synthase II: fabF.
22. 3-Oxotetradecanoyl-[acp] <=> (3R)-3-Hydroxytetradecanoyl-[acyl-carrier protein]. (3R)-3-Hydroxytetradecanoyl-[acyl-carrier protein] + NADP+ <=> 3-Oxotetradecanoyl-[acp] + NADPH + H+ (R04566, EC 1.1.1.100). Catalysed by 3-oxoacyl-[acyl-carrier protein] reductase: fabG.
23. (3R)-3-Hydroxytetradecanoyl-[acyl-carrier protein] <=> trans-Tetradec-2-enoyl-[acp]. (3R)-3-Hydroxytetradecanoyl-[acyl-carrier protein] <=> trans-Tetradec-2-enoyl-[acp] + H2O (R04568, EC 4.2.1.59). Catalysed by 3-hydroxyacyl-[acyl-carrier protein] dehydratase / trans-2-decenoyl-[acyl-carrier protein] isomerase: fabA; 3-hydroxyacyl-[acyl-carrier-protein] dehydratase: fabZ.
24. trans-Tetradec-2-enoyl-[acp] <=> Tetradecanoyl-[acp]. Tetradecanoyl-[acp] + NAD+ <=> trans-Tetradec-2-enoyl-[acp] + NADH + H+ (R04966, EC 1.3.1.9). Catalysed by enoyl-[acyl-carrier protein] reductase I: fabI. Alternatively: Tetradecanoyl-[acp] + NADP+ <=> trans-Tetradec-2-enoyl-[acp] + NADPH + H+ (R04967, EC 1.3.1.10). Catalysed by enoyl-[acyl-carrier protein] reductase I: fabI.
25. Tetradecanoyl-[acp] + Malonyl-[acyl-carrier protein] <=> 3-Oxohexadecanoyl-[acp]. Tetradecanoyl-[acp] + Malonyl-[acyl-carrier protein] <=> 3-Oxohexadecanoyl-[acp] + CO2 + Acyl-carrier protein (R04968, EC 2.3.1.179, 2.3.1.41). Catalysed by 3-oxoacyl-[acyl-carrier-protein] synthase I: fabB; 3-oxoacyl-[acyl-carrier-protein] synthase II: fabF.
26. 3-Oxohexadecanoyl-[acp] <=> (3R)-3-Hydroxypalmitoyl-[acyl-carrier protein]. (3R)-3-Hydroxypalmitoyl-[acyl-carrier protein] + NADP+ <=> 3-Oxohexadecanoyl-[acp] + NADPH + H+ (R04543, EC 1.1.1.100). Catalysed by 3-oxoacyl-[acyl-carrier protein] reductase: fabG.
27. (3R)-3-Hydroxypalmitoyl-[acyl-carrier protein] <=> trans-Hexadec-2-enoyl-[acp]. (3R)-3-Hydroxypalmitoyl-[acyl-carrier protein] <=> trans-Hexadec-2-enoyl-[acp] + H2O (R04544, EC 4.2.1.59). Catalysed by 3-hydroxyacyl-[acyl-carrier protein] dehydratase / trans-2-decenoyl-[acyl-carrier protein] isomerase: fabA; 3-hydroxyacyl-[acyl-carrier-protein] dehydratase: fabZ.
28. trans-Hexadec-2-enoyl-[acp] <=> Hexadecanoyl-[acp]. Hexadecanoyl-[acp] + NAD+ <=> trans-Hexadec-2-enoyl-[acp] + NADH + H+ (R04969, EC 1.3.1.9). Catalysed by enoyl-[acyl-carrier protein] reductase I: fabI. Alternatively: Hexadecanoyl-[acp] + NADP+ <=> trans-Hexadec-2-enoyl-[acp] + NADPH + H+ (R04970, EC 1.3.1.10). Catalysed by enoyl-[acyl-carrier protein] reductase I: fabI.

[Reaction sequence 2 (genes listed for only part of it)]
1. Palmitoyl-CoA <=> trans-Hexadec-2-enoyl-CoA. Palmitoyl-CoA + FAD <=> trans-Hexadec-2-enoyl-CoA + FADH2 (R01279, EC 1.3.99.-). Catalysed by acyl-CoA dehydrogenase: fadE (ArsFIN_09540).
2. trans-Hexadec-2-enoyl-CoA <=> (S)-3-Hydroxyhexadecanoyl-CoA. (S)-3-Hydroxyhexadecanoyl-CoA <=> trans-Hexadec-2-enoyl-CoA + H2O (R04738, EC 4.2.1.17). Catalysed by 3-hydroxyacyl-CoA dehydrogenase / enoyl-CoA hydratase / 3-hydroxybutyryl-CoA epimerase: fadJ (ArsFIN_26880); 3-hydroxyacyl-CoA dehydrogenase / enoyl-CoA hydratase / 3-hydroxybutyryl-CoA epimerase / enoyl-CoA isomerase: fadB (ArsFIN_37640).
3. (S)-3-Hydroxyhexadecanoyl-CoA <=> 3-Oxopalmitoyl-CoA. (S)-3-Hydroxyhexadecanoyl-CoA + NAD+ <=> 3-Oxopalmitoyl-CoA + NADH + H+ (R04737, EC 1.1.1.35). Catalysed by 3-hydroxyacyl-CoA dehydrogenase / enoyl-CoA hydratase / 3-hydroxybutyryl-CoA epimerase: fadJ; 3-hydroxyacyl-CoA dehydrogenase / enoyl-CoA hydratase / 3-hydroxybutyryl-CoA epimerase / enoyl-CoA isomerase: fadB.
4. 3-Oxopalmitoyl-CoA <=> Tetradecanoyl-CoA + Acetyl-CoA. Tetradecanoyl-CoA + Acetyl-CoA <=> CoA + 3-Oxopalmitoyl-CoA (R03991, EC 2.3.1.16). Catalysed by acetyl-CoA acyltransferase: fadI (ArsFIN_26890), fadA_1 (ArsFIN_37650).
5. Tetradecanoyl-CoA <=> trans-Tetradec-2-enoyl-CoA. Tetradecanoyl-CoA + FAD <=> trans-Tetradec-2-enoyl-CoA + FADH2 (R03990, EC 1.3.99.-). Catalysed by acyl-CoA dehydrogenase: fadE.
6. trans-Tetradec-2-enoyl-CoA <=> (S)-3-Hydroxytetradecanoyl-CoA. (S)-3-Hydroxytetradecanoyl-CoA <=> trans-Tetradec-2-enoyl-CoA + H2O (R04740, EC 4.2.1.17). Catalysed by 3-hydroxyacyl-CoA dehydrogenase / enoyl-CoA hydratase / 3-hydroxybutyryl-CoA epimerase: fadJ; 3-hydroxyacyl-CoA dehydrogenase / enoyl-CoA hydratase / 3-hydroxybutyryl-CoA epimerase / enoyl-CoA isomerase: fadB.
7. (S)-3-Hydroxytetradecanoyl-CoA <=> 3-Oxotetradecanoyl-CoA. (S)-3-Hydroxytetradecanoyl-CoA + NAD+ <=> 3-Oxotetradecanoyl-CoA + NADH (R04739, EC 1.1.1.35). Catalysed by 3-hydroxyacyl-CoA dehydrogenase / enoyl-CoA hydratase / 3-hydroxybutyryl-CoA epimerase: fadJ; 3-hydroxyacyl-CoA dehydrogenase / enoyl-CoA hydratase / 3-hydroxybutyryl-CoA epimerase / enoyl-CoA isomerase: fadB.
8. 3-Oxotetradecanoyl-CoA <=> Lauroyl-CoA + Acetyl-CoA. Lauroyl-CoA + Acetyl-CoA <=> CoA + 3-Oxotetradecanoyl-CoA (R03858, EC 2.3.1.16). Catalysed by acetyl-CoA acyltransferase: fadI, fadA_1.
9. Lauroyl-CoA <=> 2-trans-Dodecenoyl-CoA. Lauroyl-CoA + FAD <=> 2-trans-Dodecenoyl-CoA + FADH2 (R03857, EC 1.3.99.-). Catalysed by acyl-CoA dehydrogenase: fadE.
10. 2-trans-Dodecenoyl-CoA <=> (S)-3-Hydroxydodecanoyl-CoA. (S)-3-Hydroxydodecanoyl-CoA <=> 2-trans-Dodecenoyl-CoA + H2O (R04170, EC 4.2.1.17). Catalysed by 3-hydroxyacyl-CoA dehydrogenase / enoyl-CoA hydratase / 3-hydroxybutyryl-CoA epimerase: fadJ; 3-hydroxyacyl-CoA dehydrogenase / enoyl-CoA hydratase / 3-hydroxybutyryl-CoA epimerase / enoyl-CoA isomerase: fadB.
11. (S)-3-Hydroxydodecanoyl-CoA <=> 3-Oxododecanoyl-CoA. (S)-3-Hydroxydodecanoyl-CoA + NAD+ <=> 3-Oxododecanoyl-CoA + NADH + H+ (R04741, EC 1.1.1.35). Catalysed by 3-hydroxyacyl-CoA dehydrogenase / enoyl-CoA hydratase / 3-hydroxybutyryl-CoA epimerase: fadJ; 3-hydroxyacyl-CoA dehydrogenase / enoyl-CoA hydratase / 3-hydroxybutyryl-CoA epimerase / enoyl-CoA isomerase: fadB.
12. 3-Oxododecanoyl-CoA <=> Decanoyl-CoA + Acetyl-CoA. Decanoyl-CoA + Acetyl-CoA <=> CoA + 3-Oxododecanoyl-CoA (R04742, EC 2.3.1.16). Catalysed by acetyl-CoA acyltransferase: fadI, fadA_1.
13. Decanoyl-CoA <=> trans-Dec-2-enoyl-CoA. Decanoyl-CoA + FAD <=> trans-Dec-2-enoyl-CoA + FADH2 (R04754, EC 1.3.99.-). Catalysed by acyl-CoA dehydrogenase: fadE.
14. trans-Dec-2-enoyl-CoA <=> (S)-Hydroxydecanoyl-CoA. (S)-Hydroxydecanoyl-CoA <=> trans-Dec-2-enoyl-CoA + H2O (R04744, EC 4.2.1.17). Catalysed by 3-hydroxyacyl-CoA dehydrogenase / enoyl-CoA hydratase / 3-hydroxybutyryl-CoA epimerase: fadJ; 3-hydroxyacyl-CoA dehydrogenase / enoyl-CoA hydratase / 3-hydroxybutyryl-CoA epimerase / enoyl-CoA isomerase: fadB.
15. (S)-Hydroxydecanoyl-CoA <=> 3-Oxodecanoyl-CoA. Reaction R04743. No gene is listed for this step.
16. 3-Oxodecanoyl-CoA <=> Octanoyl-CoA + Acetyl-CoA. Octanoyl-CoA + Acetyl-CoA <=> CoA + 3-Oxodecanoyl-CoA (R03778, EC 2.3.1.16). Catalysed by acetyl-CoA acyltransferase: fadI, fadA_1.
17. Octanoyl-CoA <=> trans-Oct-2-enoyl-CoA. Octanoyl-CoA + FAD <=> trans-Oct-2-enoyl-CoA + FADH2 (R03777, EC 1.3.99.-). Catalysed by acyl-CoA dehydrogenase: fadE.
18. trans-Oct-2-enoyl-CoA <=> (S)-3-Hydroxyoctanoyl-CoA. (S)-3-Hydroxyoctanoyl-CoA <=> trans-Oct-2-enoyl-CoA + H2O (R04746, EC 4.2.1.17). Catalysed by 3-hydroxyacyl-CoA dehydrogenase / enoyl-CoA hydratase / 3-hydroxybutyryl-CoA epimerase: fadJ; 3-hydroxyacyl-CoA dehydrogenase / enoyl-CoA hydratase / 3-hydroxybutyryl-CoA epimerase / enoyl-CoA isomerase: fadB.
19. (S)-3-Hydroxyoctanoyl-CoA <=> 3-Oxooctanoyl-CoA. (S)-3-Hydroxyoctanoyl-CoA + NAD+ <=> 3-Oxooctanoyl-CoA + NADH + H+ (R04745, EC 1.1.1.35). Catalysed by 3-hydroxyacyl-CoA dehydrogenase / enoyl-CoA hydratase / 3-hydroxybutyryl-CoA epimerase: fadJ; 3-hydroxyacyl-CoA dehydrogenase / enoyl-CoA hydratase / 3-hydroxybutyryl-CoA epimerase / enoyl-CoA isomerase: fadB.
20. 3-Oxooctanoyl-CoA <=> Hexanoyl-CoA + Acetyl-CoA. Hexanoyl-CoA + Acetyl-CoA <=> CoA + 3-Oxooctanoyl-CoA (R04747, EC 2.3.1.16). Catalysed by acetyl-CoA acyltransferase: fadI, fadA_1.
21. Hexanoyl-CoA <=> trans-Hex-2-enoyl-CoA. Hexanoyl-CoA + FAD <=> trans-Hex-2-enoyl-CoA + FADH2 (R04751, EC 1.3.99.-). Catalysed by acyl-CoA dehydrogenase: fadE.
22. trans-Hex-2-enoyl-CoA <=> (S)-Hydroxyhexanoyl-CoA. (S)-Hydroxyhexanoyl-CoA <=> trans-Hex-2-enoyl-CoA + H2O (R04749, EC 4.2.1.17). Catalysed by 3-hydroxyacyl-CoA dehydrogenase / enoyl-CoA hydratase / 3-hydroxybutyryl-CoA epimerase: fadJ; 3-hydroxyacyl-CoA dehydrogenase / enoyl-CoA hydratase / 3-hydroxybutyryl-CoA epimerase / enoyl-CoA isomerase: fadB.
23. (S)-Hydroxyhexanoyl-CoA <=> 3-Oxohexanoyl-CoA. (S)-Hydroxyhexanoyl-CoA + NAD+ <=> 3-Oxohexanoyl-CoA + NADH + H+ (R04748, EC 1.1.1.35). Catalysed by 3-hydroxyacyl-CoA dehydrogenase / enoyl-CoA hydratase / 3-hydroxybutyryl-CoA epimerase: fadJ; 3-hydroxyacyl-CoA dehydrogenase / enoyl-CoA hydratase / 3-hydroxybutyryl-CoA epimerase / enoyl-CoA isomerase: fadB.
24. 3-Oxohexanoyl-CoA <=> Butanoyl-CoA + Acetyl-CoA. Acetyl-CoA + Butanoyl-CoA <=> CoA + 3-Oxohexanoyl-CoA (R01177, EC 2.3.1.16). Catalysed by acetyl-CoA acyltransferase: fadI, fadA_1.
25. Butanoyl-CoA <=> Crotonoyl-CoA. Butanoyl-CoA + FAD <=> FADH2 + Crotonoyl-CoA (R01175, EC 1.3.99.-). Catalysed by acyl-CoA dehydrogenase: fadE.
26. Crotonoyl-CoA <=> (S)-3-Hydroxybutanoyl-CoA. (S)-3-Hydroxybutanoyl-CoA <=> Crotonoyl-CoA + H2O (R03026, EC 4.2.1.17). Catalysed by 3-hydroxyacyl-CoA dehydrogenase / enoyl-CoA hydratase / 3-hydroxybutyryl-CoA epimerase: fadJ; 3-hydroxyacyl-CoA dehydrogenase / enoyl-CoA hydratase / 3-hydroxybutyryl-CoA epimerase / enoyl-CoA isomerase: fadB.
27. (S)-3-Hydroxybutanoyl-CoA <=> Acetoacetyl-CoA. (S)-3-Hydroxybutanoyl-CoA + NAD+ <=> Acetoacetyl-CoA + NADH + H+ (R01975, EC 1.1.1.35). Catalysed by 3-hydroxyacyl-CoA dehydrogenase / enoyl-CoA hydratase / 3-hydroxybutyryl-CoA epimerase: fadJ; 3-hydroxyacyl-CoA dehydrogenase / enoyl-CoA hydratase / 3-hydroxybutyryl-CoA epimerase / enoyl-CoA isomerase: fadB.
28. Acetoacetyl-CoA <=> Acetyl-CoA. 2 Acetyl-CoA <=> CoA + Acetoacetyl-CoA (R00238, EC 2.3.1.16). Catalysed by acetyl-CoA acyltransferase: fadI, fadA_1.

[Reaction sequence 3]
1. Acetyl-CoA + Oxaloacetate <=> Citrate. Citrate + CoA <=> Acetyl-CoA + H2O + Oxaloacetate (R00351, EC 2.3.3.1). Catalysed by citrate synthase: gltA (ArsFIN_12170).
2. Citrate <=> Isocitrate. Citrate <=> cis-Aconitate + H2O (R01325, EC 4.2.1.3). Catalysed by aconitate hydratase 2 / 2-methylisocitrate dehydratase: acnB (ArsFIN_31890); aconitate hydratase A / 2-methylisocitrate dehydratase: acnA (ArsFIN_19700). Then: Isocitrate <=> cis-Aconitate + H2O (R01900, EC 4.2.1.3). Catalysed by aconitate hydratase 2 / 2-methylisocitrate dehydratase: acnB; aconitate hydratase A / 2-methylisocitrate dehydratase: acnA. Alternatively: Citrate <=> Isocitrate (R01324, EC 4.2.1.3). Catalysed by aconitate hydratase 2 / 2-methylisocitrate dehydratase: acnB; aconitate hydratase A / 2-methylisocitrate dehydratase: acnA.
3. Isocitrate <=> 2-Oxoglutarate. Isocitrate + NADP+ <=> Oxalosuccinate + NADPH + H+ (R01899, EC 1.1.1.42). Catalysed by isocitrate dehydrogenase: icd (ArsFIN_24470). Then: Oxalosuccinate <=> 2-Oxoglutarate + CO2 (R00268, EC 1.1.1.42). Catalysed by isocitrate dehydrogenase: icd. Alternatively: Isocitrate + NADP+ <=> 2-Oxoglutarate + CO2 + NADPH + H+ (R00267, EC 1.1.1.42). Catalysed by isocitrate dehydrogenase: icd.
4. 2-Oxoglutarate + Enzyme N6-(lipoyl)lysine => [Dihydrolipoyllysine-residue succinyltransferase] S-succinyldihydrolipoyllysine. 2-Oxoglutarate + Thiamin diphosphate <=> 3-Carboxy-1-hydroxypropyl-ThPP + CO2 (R00621, EC 1.2.4.2). Catalysed by 2-oxoglutarate dehydrogenase E1 component: sucA (ArsFIN_12220). Then: 3-Carboxy-1-hydroxypropyl-ThPP + Enzyme N6-(lipoyl)lysine <=> [Dihydrolipoyllysine-residue succinyltransferase] S-succinyldihydrolipoyllysine + Thiamin diphosphate (R03316, EC 1.2.4.2). Catalysed by 2-oxoglutarate dehydrogenase E1 component: sucA. Alternatively: 2-Oxoglutarate + Enzyme N6-(lipoyl)lysine <=> [Dihydrolipoyllysine-residue succinyltransferase] S-succinyldihydrolipoyllysine + CO2 (R01700, EC 1.2.4.2). Catalysed by 2-oxoglutarate dehydrogenase E1 component: sucA.
5. [Dihydrolipoyllysine-residue succinyltransferase] S-succinyldihydrolipoyllysine => Succinyl-CoA + Enzyme N6-(dihydrolipoyl)lysine. Succinyl-CoA + Enzyme N6-(dihydrolipoyl)lysine <=> CoA + [Dihydrolipoyllysine-residue succinyltransferase] S-succinyldihydrolipoyllysine (R02570, EC 2.3.1.61). Catalysed by 2-oxoglutarate dehydrogenase E2 component (dihydrolipoamide succinyltransferase): sucB (ArsFIN_12230).
6. Enzyme N6-(dihydrolipoyl)lysine <=> Enzyme N6-(lipoyl)lysine. Enzyme N6-(dihydrolipoyl)lysine + NAD+ <=> Enzyme N6-(lipoyl)lysine + NADH + H+ (R07618, EC 1.8.1.4). Catalysed by dihydrolipoyl dehydrogenase: lpdA (ArsFIN_31900).
7. Succinyl-CoA <=> Succinate. ATP + Succinate + CoA <=> ADP + Orthophosphate + Succinyl-CoA (R00405, EC 6.2.1.5). Catalysed by succinyl-CoA synthetase alpha subunit: sucD (ArsFIN_12250); succinyl-CoA synthetase beta subunit: sucC (ArsFIN_12240).
8. Succinate <=> Fumarate. Quinone + Succinate <=> Hydroquinone + Fumarate (R02164, EC 1.3.5.1). Catalysed by succinate dehydrogenase flavoprotein subunit: sdhA (ArsFIN_12200); succinate dehydrogenase iron-sulfur subunit: sdhB (ArsFIN_12210); succinate dehydrogenase cytochrome b subunit: sdhC (ArsFIN_12180); succinate dehydrogenase membrane anchor subunit: sdhD (ArsFIN_12190); succinate dehydrogenase flavoprotein subunit: frdA (ArsFIN_39740).
9. Fumarate <=> (S)-Malate. (S)-Malate <=> Fumarate + H2O (R01082, EC 4.2.1.2). Catalysed by fumarate hydratase, class II: fumC (ArsFIN_19500).
10. (S)-Malate <=> Oxaloacetate. (S)-Malate + NAD+ <=> Oxaloacetate + NADH + H+ (R00342, EC 1.1.1.37). Catalysed by malate dehydrogenase: mdh (ArsFIN_03740). Alternatively: (S)-Malate + Quinone <=> Oxaloacetate + Hydroquinone (R00361, EC 1.1.5.4). Catalysed by malate dehydrogenase (quinone): mqo_2 (ArsFIN_40260).

[Reaction sequence 4 (genes listed for only part of it)]
1. GTP <=> Formamidopyrimidine nucleoside triphosphate. GTP + H2O <=> Formamidopyrimidine nucleoside triphosphate (R00428, EC 3.5.4.16). Catalysed by GTP cyclohydrolase IA: folE (ArsFIN_15940).
2. Formamidopyrimidine nucleoside triphosphate <=> 2,5-Diaminopyrimidine nucleoside triphosphate. Formamidopyrimidine nucleoside triphosphate + H2O <=> 2,5-Diaminopyrimidine nucleoside triphosphate + Formate (R05046, EC 3.5.4.16). Catalysed by GTP cyclohydrolase IA: folE.
3. 2,5-Diaminopyrimidine nucleoside triphosphate <=> 2,5-Diamino-6-(5'-triphosphoryl-3',4'-trihydroxy-2'-oxopentyl)-amino-4-oxopyrimidine (R05048, EC 3.5.4.16). Catalysed by GTP cyclohydrolase IA: folE.
4. 2,5-Diamino-6-(5'-triphosphoryl-3',4'-trihydroxy-2'-oxopentyl)-amino-4-oxopyrimidine <=> 7,8-Dihydroneopterin 3'-triphosphate. 7,8-Dihydroneopterin 3'-triphosphate + H2O <=> 2,5-Diamino-6-(5'-triphosphoryl-3',4'-trihydroxy-2'-oxopentyl)-amino-4-oxopyrimidine (R04639, EC 3.5.4.16). Catalysed by GTP cyclohydrolase IA: folE.
5. 7,8-Dihydroneopterin 3'-triphosphate <=> Dihydroneopterin phosphate. 7,8-Dihydroneopterin 3'-triphosphate + H2O <=> Dihydroneopterin phosphate + Diphosphate (R04638, EC 3.6.1.67). Catalysed by dihydroneopterin triphosphate diphosphatase: nudB (ArsFIN_17520).
6. Dihydroneopterin phosphate <=> 7,8-Dihydroneopterin. Reaction R04621. No gene is listed for this step.
7. 7,8-Dihydroneopterin <=> 6-(Hydroxymethyl)-7,8-dihydropterin. 7,8-Dihydroneopterin <=> Glycolaldehyde + 6-(Hydroxymethyl)-7,8-dihydropterin (R03504, EC 4.1.2.25). Catalysed by 7,8-dihydroneopterin aldolase/epimerase/oxygenase: folB (ArsFIN_05450).
8. 6-(Hydroxymethyl)-7,8-dihydropterin <=> 6-Hydroxymethyl-7,8-dihydropterin diphosphate. ATP + 6-(Hydroxymethyl)-7,8-dihydropterin <=> AMP + 6-Hydroxymethyl-7,8-dihydropterin diphosphate (R03503, EC 2.7.6.3). Catalysed by 2-amino-4-hydroxy-6-hydroxymethyldihydropteridine diphosphokinase: folK (ArsFIN_36710).
9. From the product of step 7: 6-(Hydroxymethyl)-7,8-dihydropterin <=> Dihydropteroate. 6-(Hydroxymethyl)-7,8-dihydropterin + 4-Aminobenzoate <=> Dihydropteroate + H2O (R03066, EC 2.5.1.15). Catalysed by dihydropteroate synthase: folP (ArsFIN_03620).
10. From the product of step 8: 6-Hydroxymethyl-7,8-dihydropterin diphosphate <=> Dihydropteroate. 6-Hydroxymethyl-7,8-dihydropterin diphosphate + 4-Aminobenzoate <=> Diphosphate + Dihydropteroate (R03067, EC 2.5.1.15). Catalysed by dihydropteroate synthase: folP.
11. Dihydropteroate <=> Dihydrofolate. ATP + Dihydropteroate + L-Glutamate <=> ADP + Orthophosphate + Dihydrofolate (R02237, EC 6.3.2.12, 6.3.2.17). Catalysed by dihydrofolate synthase / folylpolyglutamate synthase: folC (ArsFIN_26710).
12. Dihydrofolate <=> Tetrahydrofolate. Tetrahydrofolate + NAD+ <=> Dihydrofolate + NADH + H+ (R00936, EC 1.5.1.3). Catalysed by dihydrofolate reductase: folA (ArsFIN_05640). Alternatively: Tetrahydrofolate + NADP+ <=> Dihydrofolate + NADPH + H+ (R00939, EC 1.5.1.3). Catalysed by dihydrofolate reductase: folA.

[Reaction sequence 5]
1. beta-D-Glucose 6-phosphate <=> D-Glucono-1,5-lactone 6-phosphate. beta-D-Glucose 6-phosphate + NADP+ <=> D-Glucono-1,5-lactone 6-phosphate + NADPH + H+ (R02736, EC 1.1.1.363, 1.1.1.49). Catalysed by glucose-6-phosphate 1-dehydrogenase: zwf (ArsFIN_18440). Alternatively: beta-D-Glucose 6-phosphate + NAD+ <=> D-Glucono-1,5-lactone 6-phosphate + NADH + H+ (R10907, EC 1.1.1.363). Catalysed by glucose-6-phosphate 1-dehydrogenase: zwf.
2. D-Glucono-1,5-lactone 6-phosphate <=> 6-Phospho-D-gluconate. D-Glucono-1,5-lactone 6-phosphate + H2O <=> 6-Phospho-D-gluconate (R02035, EC 3.1.1.31). Catalysed by 6-phosphogluconolactonase: pgl (ArsFIN_15550).
3. 6-Phospho-D-gluconate <=> D-Ribulose 5-phosphate. 6-Phospho-D-gluconate + NADP+ <=> D-Ribulose 5-phosphate + CO2 + NADPH + H+ (R01528, EC 1.1.1.44). Catalysed by 6-phosphogluconate dehydrogenase: gnd (ArsFIN_16070). Alternatively: 6-Phospho-D-gluconate + NAD+ <=> D-Ribulose 5-phosphate + CO2 + NADH + H+ (R10221, EC 1.1.1.343). Catalysed by 6-phosphogluconate dehydrogenase: gnd.
4. D-Ribulose 5-phosphate <=> D-Xylulose 5-phosphate (R01529, EC 5.1.3.1). Catalysed by ribulose-phosphate 3-epimerase: rpe (ArsFIN_06550).
5. From the product of step 3: D-Ribulose 5-phosphate <=> D-Ribose 5-phosphate. D-Ribose 5-phosphate <=> D-Ribulose 5-phosphate (R01056, EC 5.3.1.6). Catalysed by ribose 5-phosphate isomerase A: rpiA (ArsFIN_31790).
6. D-Ribose 5-phosphate + D-Xylulose 5-phosphate <=> Sedoheptulose 7-phosphate + D-Glyceraldehyde 3-phosphate. Sedoheptulose 7-phosphate + D-Glyceraldehyde 3-phosphate <=> D-Ribose 5-phosphate + D-Xylulose 5-phosphate (R01641, EC 2.2.1.1). Catalysed by transketolase: tktA (ArsFIN_36470).
7. Sedoheptulose 7-phosphate + D-Glyceraldehyde 3-phosphate <=> D-Erythrose 4-phosphate + D-Fructose 6-phosphate (R08575, EC 2.2.1.2). Catalysed by transaldolase: talB (ArsFIN_35470).
8. D-Erythrose 4-phosphate + D-Xylulose 5-phosphate <=> D-Fructose 6-phosphate + D-Glyceraldehyde 3-phosphate. D-Fructose 6-phosphate + D-Glyceraldehyde 3-phosphate <=> D-Erythrose 4-phosphate + D-Xylulose 5-phosphate (R01067, EC 2.2.1.1). Catalysed by transketolase: tktA.
9. D-Fructose 6-phosphate <=> alpha-D-Glucose 6-phosphate. alpha-D-Glucose 6-phosphate <=> D-Fructose 6-phosphate (R13199, EC 5.3.1.9). Catalysed by glucose-6-phosphate isomerase: pgi (ArsFIN_40550).
10. alpha-D-Glucose 6-phosphate <=> beta-D-Glucose 6-phosphate (R02739, EC 5.1.3.15, 5.3.1.9). Catalysed by glucose-6-phosphate 1-epimerase: yeaD (ArsFIN_20100); glucose-6-phosphate isomerase: pgi.

[Reaction sequence 6]
1. Pyruvate <=> (S)-2-Acetolactate. (S)-2-Acetolactate + CO2 <=> 2 Pyruvate (R00226, EC 2.2.1.6). Catalysed by acetolactate synthase I/II/III large subunit: ilvG (ArsFIN_01930), ilvB2 (ArsFIN_17370); acetolactate synthase II small subunit: ilvM (ArsFIN_01940).
2. (S)-2-Acetolactate <=> 3-Hydroxy-3-methyl-2-oxobutanoic acid (R05071, EC 1.1.1.86). Catalysed by ketol-acid reductoisomerase: ilvC (ArsFIN_01990).
3. 3-Hydroxy-3-methyl-2-oxobutanoic acid => (R)-2,3-Dihydroxy-3-methylbutanoate. (R)-2,3-Dihydroxy-3-methylbutanoate + NADP+ <=> 3-Hydroxy-3-methyl-2-oxobutanoic acid + NADPH + H+ (R04440, EC 1.1.1.86). Catalysed by ketol-acid reductoisomerase: ilvC.
* Alternative to steps 2-3: (S)-2-Acetolactate => (R)-2,3-Dihydroxy-3-methylbutanoate. (R)-2,3-Dihydroxy-3-methylbutanoate + NADP+ <=> (S)-2-Acetolactate + NADPH + H+ (R04439, EC 1.1.1.86). Catalysed by ketol-acid reductoisomerase: ilvC.
4. (R)-2,3-Dihydroxy-3-methylbutanoate <=> 3-Methyl-2-oxobutanoic acid. (R)-2,3-Dihydroxy-3-methylbutanoate <=> 3-Methyl-2-oxobutanoic acid + H2O (R04441, EC 4.2.1.9). Catalysed by dihydroxy-acid dehydratase: ilvD (ArsFIN_01960).

This pathway is Metabolic pathways - Arsenophonus nasoniae.
KEGG pathway ans01100
Class: Pathway map
